Cardiolipin Biosynthesis CL(i-14:0/i-17:0/i-19:0/i-21:0) (PW477504)

Organism: Homo sapiens
Category: Metabolic

Summary:
Cardiolipin (CL) is an important component of the inner mitochondrial membrane where it constitutes about 20% of the total lipid composition. It is essential for the optimal function of numerous enzymes that are involved in mitochondrial energy metabolism (Wikipedia). Cardiolipin biosynthesis occurs mainly in the mitochondria, but there also exists an alternative synthesis route for CDP-diacylglycerol that takes place in the endoplasmic reticulum. This second route may supplement this pathway. All membrane-localized enzymes are coloured dark green in the image. First, dihydroxyacetone phosphate (or glycerone phosphate) from glycolysis is used by the cytosolic enzyme glycerol-3-phosphate dehydrogenase [NAD(+)] to synthesize sn-glycerol 3-phosphate. Second, the mitochondrial outer membrane enzyme glycerol-3-phosphate acyltransferase esterifies an acyl-group to the sn-1 position of sn-glycerol 3-phosphate to form 1-acyl-sn-glycerol 3-phosphate (lysophosphatidic acid or LPA). Third, the enzyme 1-acyl-sn-glycerol-3-phosphate acyltransferase converts LPA into phosphatidic acid (PA or 1,2-diacyl-sn-glycerol 3-phosphate) by esterifying an acyl-group to the sn-2 position of the glycerol backbone. PA is then transferred to the inner mitochondrial membrane to continue cardiolipin synthesis. Fourth, magnesium-dependent phosphatidate cytidylyltransferase catalyzes the conversion of PA into CDP-diacylglycerol. Fifth, CDP-diacylglycerol--glycerol-3-phosphate 3-phosphatidyltransferase synthesizes phosphatidylglycerophosphate (PGP). Sixth, phosphatidylglycerophosphatase and protein-tyrosine phosphatase dephosphorylates PGP to form phosphatidylglycerol (PG). Last, cardiolipin synthase catalyzes the synthesis of cardiolipin by transferring a phosphatidyl group from a second CDP-diacylglycerol to PG. It requires a divalent metal cation cofactor.

Reactions among these elements:
1. Dihydroxyacetone phosphate + NADH => Glycerol 3-phosphate + NAD; catalysed by Glycerol-3-phosphate dehydrogenase [NAD(+)], cytoplasmic (GPD1)
2. Isotetradecanoyl-CoA + Glycerol 3-phosphate => Coenzyme A + LysoPA(i-14:0/0:0); catalysed by Glycerol-3-phosphate acyltransferase (GPAM)
3. LysoPA(i-14:0/0:0) + Isoheptadecanoyl-CoA => PA(i-14:0/i-17:0) + Coenzyme A; catalysed by 1-Acyl-sn-glycerol-3-phosphate acyltransferase epsilon (AGPAT5)
4. Cytidine triphosphate + PA(i-14:0/i-17:0) => Pyrophosphate + CDP-DG(i-14:0/i-17:0); catalysed by Phosphatidate cytidylyltransferase 2 (CDS2)
5. CDP-DG(i-14:0/i-17:0) + Glycerol 3-phosphate => PGP(i-14:0/i-17:0) + Cytidine monophosphate; catalysed by CDP-diacylglycerol--glycerol-3-phosphate 3-phosphatidyltransferase, mitochondrial (PGS1)

Proteins:
Glycerol-3-phosphate dehydrogenase [NAD(+)], cytoplasmic (GPD1, P21695); 1-Acyl-sn-glycerol-3-phosphate acyltransferase epsilon (AGPAT5, Q9NUQ2); Phosphatidate cytidylyltransferase 2 (CDS2, O95674); CDP-diacylglycerol--glycerol-3-phosphate 3-phosphatidyltransferase, mitochondrial (PGS1, Q32NB8); Phosphatidylglycerophosphatase and protein-tyrosine phosphatase 1 (PTPMT1, Q8WUK0); Cardiolipin synthase (CRLS1, Q9UJA2); Glycerol-3-phosphate acyltransferase

Genes in the diagram:
GPAM

Metabolites:
CDP-DG(i-14:0/i-17:0); CDP-DG(i-19:0/i-21:0); Coenzyme A; Cytidine monophosphate; Cytidine triphosphate; Dihydroxyacetone phosphate; Glycerol 3-phosphate; Hydrogen Ion; Isoheptadecanoyl-CoA; Isotetradecanoyl-CoA; LysoPA(i-14:0/0:0); NAD; NADH; PA(i-14:0/i-17:0); PG(16:0/16:0); PGP(i-14:0/i-17:0); Phosphate; Pyrophosphate; Water

References:
PMID 16678169, PMID 21173190, PMID 22409430, PMID 16460752